Diacylglycerol kinase kappa (gene DGKK, UniProt Q5KSL6, HMDBP07285); also called 142 kDa diacylglycerol kinase, DAG kinase kappa, DGK-kappa, Diglyceride kinase kappa (part 4 of 13)

Organism: Homo sapiens

Associated metabolites
PA(18:1(9Z)/20:3(8Z,11Z,14Z)-2OH(5,6)); PA(18:1(9Z)/20:3(8Z,11Z,14Z)-O(5,6)); PA(18:1(9Z)/20:4(5E,8Z,12Z,14Z)-OH(11R)); PA(18:1(9Z)/20:4(5Z,7E,11Z,14Z)-OH(9)); PA(18:1(9Z)/20:4(5Z,8Z,10E,14Z)-OH(12S)); PA(18:1(9Z)/20:4(5Z,8Z,11Z,13E)+=O(15)); PA(18:1(9Z)/20:4(5Z,8Z,11Z,13E)-OH(15S)); PA(18:1(9Z)/20:4(5Z,8Z,11Z,14Z)); PA(18:1(9Z)/20:4(5Z,8Z,11Z,14Z)-OH(16R)); PA(18:1(9Z)/20:4(5Z,8Z,11Z,14Z)-OH(17)); PA(18:1(9Z)/20:4(5Z,8Z,11Z,14Z)-OH(18R)); PA(18:1(9Z)/20:4(5Z,8Z,11Z,14Z)-OH(19S)); PA(18:1(9Z)/20:4(5Z,8Z,11Z,14Z)-OH(20)); PA(18:1(9Z)/20:4(6E,8Z,11Z,13E)-2OH(5S,15S)); PA(18:1(9Z)/20:4(6E,8Z,11Z,14Z)+=O(5)); PA(18:1(9Z)/20:4(6E,8Z,11Z,14Z)-OH(5S)); PA(18:1(9Z)/20:4(6Z,8E,10E,14Z)-2OH(5S,12R)); PA(18:1(9Z)/20:4(7E,9E,11Z,13E)-3OH(5S,6R,15S)); PA(18:1(9Z)/20:4(8Z,11Z,14Z,17Z)); PA(18:1(9Z)/20:4(8Z,11Z,14Z,17Z)-2OH(5S,6R)); PA(18:1(9Z)/20:5(5Z,8Z,10E,14Z,17Z)-OH(12)); PA(18:1(9Z)/20:5(5Z,8Z,11Z,14Z,16E)-OH(18)); PA(18:1(9Z)/20:5(5Z,8Z,11Z,14Z,16E)-OH(18R)); PA(18:1(9Z)/20:5(5Z,8Z,11Z,14Z,17Z)); PA(18:1(9Z)/20:5(6E,8Z,11Z,14Z,17Z)-OH(5)); PA(18:1(9Z)/20:5(7Z,9Z,11E,13E,17Z)-3OH(5,6,15)); PA(18:1(9Z)/22:0); PA(18:1(9Z)/22:1(13Z)); PA(18:1(9Z)/22:2(13Z,16Z)); PA(18:1(9Z)/22:4(7Z,10Z,13Z,16Z)); PA(18:1(9Z)/22:5(4Z,7Z,10Z,13Z,16Z)); PA(18:1(9Z)/22:5(4Z,7Z,10Z,13Z,19Z)-O(16,17)); PA(18:1(9Z)/22:5(7Z,10Z,13Z,16Z,19Z)); PA(18:1(9Z)/22:6(4Z,7Z,10Z,12E,16Z,19Z)-OH(14)); PA(18:1(9Z)/22:6(4Z,7Z,10Z,13E,15E,19Z)-OH(17)); PA(18:1(9Z)/22:6(4Z,7Z,10Z,13Z,16Z,19Z)); PA(18:1(9Z)/22:6(4Z,7Z,11E,13Z,15E,19Z)-2OH(10S,17)); PA(18:1(9Z)/22:6(4Z,8Z,10Z,13Z,16Z,19Z)-OH(7)); PA(18:1(9Z)/22:6(5Z,7Z,10Z,13Z,16Z,19Z)-OH(4)); PA(18:1(9Z)/22:6(5Z,8E,10Z,13Z,15E,19Z)-2OH(7S, 17S)); PA(18:1(9Z)/24:0); PA(18:1(9Z)/24:1(15Z)); PA(18:1(9Z)/5-iso PGF2VI); PA(18:1(9Z)/6 keto-PGF1alpha); PA(18:1(9Z)/LTE4); PA(18:1(9Z)/PGD1); PA(18:1(9Z)/PGD2); PA(18:1(9Z)/PGE1); PA(18:1(9Z)/PGE2); PA(18:1(9Z)/PGF1alpha); PA(18:1(9Z)/PGF2alpha); PA(18:1(9Z)/PGJ2); PA(18:1(9Z)/TXB2); PA(18:2(10E,12Z)+=O(9)/10:0); PA(18:2(10E,12Z)+=O(9)/12:0); PA(18:2(10E,12Z)+=O(9)/13:0); PA(18:2(10E,12Z)+=O(9)/14:0); PA(18:2(10E,12Z)+=O(9)/14:1(9Z)); PA(18:2(10E,12Z)+=O(9)/15:0); PA(18:2(10E,12Z)+=O(9)/16:0); PA(18:2(10E,12Z)+=O(9)/16:1(9Z)); PA(18:2(10E,12Z)+=O(9)/17:0); PA(18:2(10E,12Z)+=O(9)/18:0); PA(18:2(10E,12Z)+=O(9)/18:1(11Z)); PA(18:2(10E,12Z)+=O(9)/18:1(9Z)); PA(18:2(10E,12Z)+=O(9)/18:2(9Z,11Z)); PA(18:2(10E,12Z)+=O(9)/18:2(9Z,12Z)); PA(18:2(10E,12Z)+=O(9)/18:3(6Z,9Z,12Z)); PA(18:2(10E,12Z)+=O(9)/18:3(9Z,12Z,15Z)); PA(18:2(10E,12Z)+=O(9)/18:4(6Z,9Z,12Z,15Z)); PA(18:2(10E,12Z)+=O(9)/19:0); PA(18:2(10E,12Z)+=O(9)/19:2(10Z,13Z)); PA(18:2(10E,12Z)+=O(9)/20:0); PA(18:2(10E,12Z)+=O(9)/20:1(11Z)); PA(18:2(10E,12Z)+=O(9)/20:2(11Z,14Z)); PA(18:2(10E,12Z)+=O(9)/20:3(5Z,8Z,11Z)); PA(18:2(10E,12Z)+=O(9)/20:3(8Z,11Z,14Z)); PA(18:2(10E,12Z)+=O(9)/20:4(5Z,8Z,11Z,14Z)); PA(18:2(10E,12Z)+=O(9)/20:4(8Z,11Z,14Z,17Z)); PA(18:2(10E,12Z)+=O(9)/20:5(5Z,8Z,11Z,14Z,17Z)); PA(18:2(10E,12Z)+=O(9)/21:0); PA(18:2(10E,12Z)+=O(9)/22:0); PA(18:2(10E,12Z)+=O(9)/22:1(13Z)); PA(18:2(10E,12Z)+=O(9)/22:2(13Z,16Z)); PA(18:2(10E,12Z)+=O(9)/22:4(7Z,10Z,13Z,16Z)); PA(18:2(10E,12Z)+=O(9)/22:5(4Z,7Z,10Z,13Z,16Z)); PA(18:2(10E,12Z)+=O(9)/22:5(7Z,10Z,13Z,16Z,19Z)); PA(18:2(10E,12Z)+=O(9)/22:6(4Z,7Z,10Z,13Z,16Z,19Z)); PA(18:2(10E,12Z)+=O(9)/24:0); PA(18:2(10E,12Z)+=O(9)/24:1(15Z)); PA(18:2(10E,12Z)+=O(9)/2:0); PA(18:2(10E,12Z)+=O(9)/8:0); PA(18:2(10E,12Z)+=O(9)/a-13:0); PA(18:2(10E,12Z)+=O(9)/a-15:0); PA(18:2(10E,12Z)+=O(9)/a-17:0); PA(18:2(10E,12Z)+=O(9)/a-21:0); PA(18:2(10E,12Z)+=O(9)/a-25:0); PA(18:2(10E,12Z)+=O(9)/i-12:0); PA(18:2(10E,12Z)+=O(9)/i-13:0); PA(18:2(10E,12Z)+=O(9)/i-14:0); PA(18:2(10E,12Z)+=O(9)/i-15:0); PA(18:2(10E,12Z)+=O(9)/i-16:0); PA(18:2(10E,12Z)+=O(9)/i-17:0); PA(18:2(10E,12Z)+=O(9)/i-18:0); PA(18:2(10E,12Z)+=O(9)/i-19:0); PA(18:2(10E,12Z)+=O(9)/i-20:0); PA(18:2(10E,12Z)+=O(9)/i-21:0); PA(18:2(10E,12Z)+=O(9)/i-22:0); PA(18:2(10E,12Z)+=O(9)/i-24:0); PA(18:2(10E,12Z)+=O(9)/P-16:0); PA(18:2(9Z,11E)+=O(13)/10:0); PA(18:2(9Z,11E)+=O(13)/12:0); PA(18:2(9Z,11E)+=O(13)/13:0); PA(18:2(9Z,11E)+=O(13)/14:0); PA(18:2(9Z,11E)+=O(13)/14:1(9Z)); PA(18:2(9Z,11E)+=O(13)/15:0); PA(18:2(9Z,11E)+=O(13)/16:0); PA(18:2(9Z,11E)+=O(13)/16:1(9Z)); PA(18:2(9Z,11E)+=O(13)/17:0); PA(18:2(9Z,11E)+=O(13)/18:0); PA(18:2(9Z,11E)+=O(13)/18:1(11Z)); PA(18:2(9Z,11E)+=O(13)/18:1(9Z)); PA(18:2(9Z,11E)+=O(13)/18:2(9Z,11Z)); PA(18:2(9Z,11E)+=O(13)/18:2(9Z,12Z)); PA(18:2(9Z,11E)+=O(13)/18:3(6Z,9Z,12Z)); PA(18:2(9Z,11E)+=O(13)/18:3(9Z,12Z,15Z)); PA(18:2(9Z,11E)+=O(13)/18:4(6Z,9Z,12Z,15Z)); PA(18:2(9Z,11E)+=O(13)/19:0); PA(18:2(9Z,11E)+=O(13)/19:2(10Z,13Z)); PA(18:2(9Z,11E)+=O(13)/20:0); PA(18:2(9Z,11E)+=O(13)/20:1(11Z)); PA(18:2(9Z,11E)+=O(13)/20:2(11Z,14Z)); PA(18:2(9Z,11E)+=O(13)/20:3(5Z,8Z,11Z)); PA(18:2(9Z,11E)+=O(13)/20:3(8Z,11Z,14Z)); PA(18:2(9Z,11E)+=O(13)/20:4(5Z,8Z,11Z,14Z)); PA(18:2(9Z,11E)+=O(13)/20:4(8Z,11Z,14Z,17Z)); PA(18:2(9Z,11E)+=O(13)/20:5(5Z,8Z,11Z,14Z,17Z)); PA(18:2(9Z,11E)+=O(13)/21:0); PA(18:2(9Z,11E)+=O(13)/22:0); PA(18:2(9Z,11E)+=O(13)/22:1(13Z)); PA(18:2(9Z,11E)+=O(13)/22:2(13Z,16Z)); PA(18:2(9Z,11E)+=O(13)/22:4(7Z,10Z,13Z,16Z)); PA(18:2(9Z,11E)+=O(13)/22:5(4Z,7Z,10Z,13Z,16Z)); PA(18:2(9Z,11E)+=O(13)/22:5(7Z,10Z,13Z,16Z,19Z)); PA(18:2(9Z,11E)+=O(13)/22:6(4Z,7Z,10Z,13Z,16Z,19Z)); PA(18:2(9Z,11E)+=O(13)/24:0); PA(18:2(9Z,11E)+=O(13)/24:1(15Z)); PA(18:2(9Z,11E)+=O(13)/2:0); PA(18:2(9Z,11E)+=O(13)/8:0); PA(18:2(9Z,11E)+=O(13)/a-13:0); PA(18:2(9Z,11E)+=O(13)/a-15:0); PA(18:2(9Z,11E)+=O(13)/a-17:0); PA(18:2(9Z,11E)+=O(13)/a-21:0); PA(18:2(9Z,11E)+=O(13)/a-25:0); PA(18:2(9Z,11E)+=O(13)/i-12:0); PA(18:2(9Z,11E)+=O(13)/i-13:0); PA(18:2(9Z,11E)+=O(13)/i-14:0); PA(18:2(9Z,11E)+=O(13)/i-15:0); PA(18:2(9Z,11E)+=O(13)/i-16:0); PA(18:2(9Z,11E)+=O(13)/i-17:0); PA(18:2(9Z,11E)+=O(13)/i-18:0); PA(18:2(9Z,11E)+=O(13)/i-19:0); PA(18:2(9Z,11E)+=O(13)/i-20:0); PA(18:2(9Z,11E)+=O(13)/i-21:0); PA(18:2(9Z,11E)+=O(13)/i-22:0); PA(18:2(9Z,11E)+=O(13)/i-24:0); PA(18:2(9Z,11E)+=O(13)/P-16:0); PA(18:2(9Z,11Z)/18:1(12Z)-2OH(9,10)); PA(18:2(9Z,11Z)/18:1(12Z)-O(9S,10R)); PA(18:2(9Z,11Z)/18:1(9Z)-O(12,13)); PA(18:2(9Z,11Z)/18:2(10E,12Z)+=O(9)); PA(18:2(9Z,11Z)/18:2(9Z,11E)+=O(13)); PA(18:2(9Z,11Z)/18:3(10,12,15)-OH(9)); PA(18:2(9Z,11Z)/18:3(9,11,15)-OH(13)); PA(18:2(9Z,11Z)/20:3(5Z,11Z,14Z)-O(8,9)); PA(18:2(9Z,11Z)/20:3(5Z,8Z,11Z)-O(14R,15S)); PA(18:2(9Z,11Z)/20:3(5Z,8Z,14Z)-O(11S,12R)); PA(18:2(9Z,11Z)/20:3(6,8,11)-OH(5)); PA(18:2(9Z,11Z)/20:3(8Z,11Z,14Z)-2OH(5,6)); PA(18:2(9Z,11Z)/20:3(8Z,11Z,14Z)-O(5,6)); PA(18:2(9Z,11Z)/20:4(5E,8Z,12Z,14Z)-OH(11R)); PA(18:2(9Z,11Z)/20:4(5Z,7E,11Z,14Z)-OH(9)); PA(18:2(9Z,11Z)/20:4(5Z,8Z,10E,14Z)-OH(12S)); PA(18:2(9Z,11Z)/20:4(5Z,8Z,11Z,13E)+=O(15)); PA(18:2(9Z,11Z)/20:4(5Z,8Z,11Z,13E)-OH(15S)); PA(18:2(9Z,11Z)/20:4(5Z,8Z,11Z,14Z)-OH(16R)); PA(18:2(9Z,11Z)/20:4(5Z,8Z,11Z,14Z)-OH(17)); PA(18:2(9Z,11Z)/20:4(5Z,8Z,11Z,14Z)-OH(18R)); PA(18:2(9Z,11Z)/20:4(5Z,8Z,11Z,14Z)-OH(19S)); PA(18:2(9Z,11Z)/20:4(5Z,8Z,11Z,14Z)-OH(20)); PA(18:2(9Z,11Z)/20:4(6E,8Z,11Z,13E)-2OH(5S,15S)); PA(18:2(9Z,11Z)/20:4(6E,8Z,11Z,14Z)+=O(5)); PA(18:2(9Z,11Z)/20:4(6E,8Z,11Z,14Z)-OH(5S)); PA(18:2(9Z,11Z)/20:4(6Z,8E,10E,14Z)-2OH(5S,12R)); PA(18:2(9Z,11Z)/20:4(7E,9E,11Z,13E)-3OH(5S,6R,15S)); PA(18:2(9Z,11Z)/20:4(8Z,11Z,14Z,17Z)-2OH(5S,6R)); PA(18:2(9Z,11Z)/20:5(5Z,8Z,10E,14Z,17Z)-OH(12)); PA(18:2(9Z,11Z)/20:5(5Z,8Z,11Z,14Z,16E)-OH(18)); PA(18:2(9Z,11Z)/20:5(5Z,8Z,11Z,14Z,16E)-OH(18R)); PA(18:2(9Z,11Z)/20:5(6E,8Z,11Z,14Z,17Z)-OH(5)); PA(18:2(9Z,11Z)/20:5(7Z,9Z,11E,13E,17Z)-3OH(5,6,15)); PA(18:2(9Z,11Z)/22:5(4Z,7Z,10Z,13Z,19Z)-O(16,17)); PA(18:2(9Z,11Z)/22:6(4Z,7Z,10Z,12E,16Z,19Z)-OH(14)); PA(18:2(9Z,11Z)/22:6(4Z,7Z,10Z,13E,15E,19Z)-OH(17)); PA(18:2(9Z,11Z)/22:6(4Z,7Z,11E,13Z,15E,19Z)-2OH(10S,17)); PA(18:2(9Z,11Z)/22:6(4Z,8Z,10Z,13Z,16Z,19Z)-OH(7)); PA(18:2(9Z,11Z)/22:6(5Z,7Z,10Z,13Z,16Z,19Z)-OH(4)); PA(18:2(9Z,11Z)/22:6(5Z,8E,10Z,13Z,15E,19Z)-2OH(7S, 17S)); PA(18:2(9Z,11Z)/5-iso PGF2VI); PA(18:2(9Z,11Z)/6 keto-PGF1alpha); PA(18:2(9Z,11Z)/LTE4); PA(18:2(9Z,11Z)/PGD1); PA(18:2(9Z,11Z)/PGD2); PA(18:2(9Z,11Z)/PGE1); PA(18:2(9Z,11Z)/PGE2); PA(18:2(9Z,11Z)/PGF1alpha); PA(18:2(9Z,11Z)/PGF2alpha); PA(18:2(9Z,11Z)/PGJ2); PA(18:2(9Z,11Z)/TXB2); PA(18:2(9Z,12Z)/14:0); PA(18:2(9Z,12Z)/14:1(9Z)); PA(18:2(9Z,12Z)/15:0); PA(18:2(9Z,12Z)/16:0); PA(18:2(9Z,12Z)/16:1(9Z)); PA(18:2(9Z,12Z)/18:0); PA(18:2(9Z,12Z)/18:1(11Z)); PA(18:2(9Z,12Z)/18:1(12Z)-2OH(9,10)); PA(18:2(9Z,12Z)/18:1(12Z)-O(9S,10R)); PA(18:2(9Z,12Z)/18:1(9Z)); PA(18:2(9Z,12Z)/18:1(9Z)-O(12,13)); PA(18:2(9Z,12Z)/18:2(10E,12Z)+=O(9)); PA(18:2(9Z,12Z)/18:2(9Z,11E)+=O(13)); PA(18:2(9Z,12Z)/18:2(9Z,12Z)); PA(18:2(9Z,12Z)/18:3(10,12,15)-OH(9)); PA(18:2(9Z,12Z)/18:3(6Z,9Z,12Z)); PA(18:2(9Z,12Z)/18:3(9,11,15)-OH(13)); PA(18:2(9Z,12Z)/18:3(9Z,12Z,15Z)); PA(18:2(9Z,12Z)/18:4(6Z,9Z,12Z,15Z)); PA(18:2(9Z,12Z)/20:0); PA(18:2(9Z,12Z)/20:1(11Z)); PA(18:2(9Z,12Z)/20:2(11Z,14Z)); PA(18:2(9Z,12Z)/20:3(5Z,11Z,14Z)-O(8,9)); PA(18:2(9Z,12Z)/20:3(5Z,8Z,11Z)); PA(18:2(9Z,12Z)/20:3(5Z,8Z,11Z)-O(14R,15S)); PA(18:2(9Z,12Z)/20:3(5Z,8Z,14Z)-O(11S,12R)); PA(18:2(9Z,12Z)/20:3(6,8,11)-OH(5)); PA(18:2(9Z,12Z)/20:3(8Z,11Z,14Z)); PA(18:2(9Z,12Z)/20:3(8Z,11Z,14Z)-2OH(5,6)); PA(18:2(9Z,12Z)/20:3(8Z,11Z,14Z)-O(5,6)); PA(18:2(9Z,12Z)/20:4(5E,8Z,12Z,14Z)-OH(11R)); PA(18:2(9Z,12Z)/20:4(5Z,7E,11Z,14Z)-OH(9)); PA(18:2(9Z,12Z)/20:4(5Z,8Z,10E,14Z)-OH(12S)); PA(18:2(9Z,12Z)/20:4(5Z,8Z,11Z,13E)+=O(15)); PA(18:2(9Z,12Z)/20:4(5Z,8Z,11Z,13E)-OH(15S)); PA(18:2(9Z,12Z)/20:4(5Z,8Z,11Z,14Z)); PA(18:2(9Z,12Z)/20:4(5Z,8Z,11Z,14Z)-OH(16R)); PA(18:2(9Z,12Z)/20:4(5Z,8Z,11Z,14Z)-OH(17)); PA(18:2(9Z,12Z)/20:4(5Z,8Z,11Z,14Z)-OH(18R)); PA(18:2(9Z,12Z)/20:4(5Z,8Z,11Z,14Z)-OH(19S)); PA(18:2(9Z,12Z)/20:4(5Z,8Z,11Z,14Z)-OH(20)); PA(18:2(9Z,12Z)/20:4(6E,8Z,11Z,13E)-2OH(5S,15S)); PA(18:2(9Z,12Z)/20:4(6E,8Z,11Z,14Z)+=O(5)); PA(18:2(9Z,12Z)/20:4(6E,8Z,11Z,14Z)-OH(5S)); PA(18:2(9Z,12Z)/20:4(6Z,8E,10E,14Z)-2OH(5S,12R)); PA(18:2(9Z,12Z)/20:4(7E,9E,11Z,13E)-3OH(5S,6R,15S)); PA(18:2(9Z,12Z)/20:4(8Z,11Z,14Z,17Z)); PA(18:2(9Z,12Z)/20:4(8Z,11Z,14Z,17Z)-2OH(5S,6R)); PA(18:2(9Z,12Z)/20:5(5Z,8Z,10E,14Z,17Z)-OH(12)); PA(18:2(9Z,12Z)/20:5(5Z,8Z,11Z,14Z,16E)-OH(18)); PA(18:2(9Z,12Z)/20:5(5Z,8Z,11Z,14Z,16E)-OH(18R)); PA(18:2(9Z,12Z)/20:5(5Z,8Z,11Z,14Z,17Z)); PA(18:2(9Z,12Z)/20:5(6E,8Z,11Z,14Z,17Z)-OH(5)); PA(18:2(9Z,12Z)/20:5(7Z,9Z,11E,13E,17Z)-3OH(5,6,15)); PA(18:2(9Z,12Z)/22:0); PA(18:2(9Z,12Z)/22:1(13Z)); PA(18:2(9Z,12Z)/22:2(13Z,16Z)); PA(18:2(9Z,12Z)/22:4(7Z,10Z,13Z,16Z)); PA(18:2(9Z,12Z)/22:5(4Z,7Z,10Z,13Z,16Z)); PA(18:2(9Z,12Z)/22:5(4Z,7Z,10Z,13Z,19Z)-O(16,17)); PA(18:2(9Z,12Z)/22:5(7Z,10Z,13Z,16Z,19Z)); PA(18:2(9Z,12Z)/22:6(4Z,7Z,10Z,12E,16Z,19Z)-OH(14)); PA(18:2(9Z,12Z)/22:6(4Z,7Z,10Z,13E,15E,19Z)-OH(17)); PA(18:2(9Z,12Z)/22:6(4Z,7Z,10Z,13Z,16Z,19Z)); PA(18:2(9Z,12Z)/22:6(4Z,7Z,11E,13Z,15E,19Z)-2OH(10S,17)); PA(18:2(9Z,12Z)/22:6(4Z,8Z,10Z,13Z,16Z,19Z)-OH(7)); PA(18:2(9Z,12Z)/22:6(5Z,7Z,10Z,13Z,16Z,19Z)-OH(4)); PA(18:2(9Z,12Z)/22:6(5Z,8E,10Z,13Z,15E,19Z)-2OH(7S, 17S)); PA(18:2(9Z,12Z)/24:0); PA(18:2(9Z,12Z)/24:1(15Z)); PA(18:2(9Z,12Z)/5-iso PGF2VI); PA(18:2(9Z,12Z)/6 keto-PGF1alpha); PA(18:2(9Z,12Z)/LTE4); PA(18:2(9Z,12Z)/PGD1); PA(18:2(9Z,12Z)/PGD2); PA(18:2(9Z,12Z)/PGE1); PA(18:2(9Z,12Z)/PGE2); PA(18:2(9Z,12Z)/PGF1alpha); PA(18:2(9Z,12Z)/PGF2alpha); PA(18:2(9Z,12Z)/PGJ2); PA(18:2(9Z,12Z)/TXB2); PA(18:3(10,12,15)-OH(9)/10:0); PA(18:3(10,12,15)-OH(9)/12:0); PA(18:3(10,12,15)-OH(9)/13:0); PA(18:3(10,12,15)-OH(9)/14:0); PA(18:3(10,12,15)-OH(9)/14:1(9Z)); PA(18:3(10,12,15)-OH(9)/15:0); PA(18:3(10,12,15)-OH(9)/16:0); PA(18:3(10,12,15)-OH(9)/16:1(9Z)); PA(18:3(10,12,15)-OH(9)/17:0); PA(18:3(10,12,15)-OH(9)/18:0); PA(18:3(10,12,15)-OH(9)/18:1(11Z)); PA(18:3(10,12,15)-OH(9)/18:1(9Z)); PA(18:3(10,12,15)-OH(9)/18:2(9Z,11Z)); PA(18:3(10,12,15)-OH(9)/18:2(9Z,12Z)); PA(18:3(10,12,15)-OH(9)/18:3(6Z,9Z,12Z)); PA(18:3(10,12,15)-OH(9)/18:3(9Z,12Z,15Z)); PA(18:3(10,12,15)-OH(9)/18:4(6Z,9Z,12Z,15Z)); PA(18:3(10,12,15)-OH(9)/19:0); PA(18:3(10,12,15)-OH(9)/19:2(10Z,13Z)); PA(18:3(10,12,15)-OH(9)/20:0); PA(18:3(10,12,15)-OH(9)/20:1(11Z)); PA(18:3(10,12,15)-OH(9)/20:2(11Z,14Z)); PA(18:3(10,12,15)-OH(9)/20:3(5Z,8Z,11Z)); PA(18:3(10,12,15)-OH(9)/20:3(8Z,11Z,14Z)); PA(18:3(10,12,15)-OH(9)/20:4(5Z,8Z,11Z,14Z)); PA(18:3(10,12,15)-OH(9)/20:4(8Z,11Z,14Z,17Z)); PA(18:3(10,12,15)-OH(9)/20:5(5Z,8Z,11Z,14Z,17Z)); PA(18:3(10,12,15)-OH(9)/21:0); PA(18:3(10,12,15)-OH(9)/22:0); PA(18:3(10,12,15)-OH(9)/22:1(13Z)); PA(18:3(10,12,15)-OH(9)/22:2(13Z,16Z)); PA(18:3(10,12,15)-OH(9)/22:4(7Z,10Z,13Z,16Z)); PA(18:3(10,12,15)-OH(9)/22:5(4Z,7Z,10Z,13Z,16Z)); PA(18:3(10,12,15)-OH(9)/22:5(7Z,10Z,13Z,16Z,19Z)); PA(18:3(10,12,15)-OH(9)/22:6(4Z,7Z,10Z,13Z,16Z,19Z)); PA(18:3(10,12,15)-OH(9)/24:0); PA(18:3(10,12,15)-OH(9)/24:1(15Z)); PA(18:3(10,12,15)-OH(9)/2:0); PA(18:3(10,12,15)-OH(9)/8:0); PA(18:3(10,12,15)-OH(9)/a-13:0); PA(18:3(10,12,15)-OH(9)/a-15:0); PA(18:3(10,12,15)-OH(9)/a-17:0); PA(18:3(10,12,15)-OH(9)/a-21:0); PA(18:3(10,12,15)-OH(9)/a-25:0); PA(18:3(10,12,15)-OH(9)/i-12:0); PA(18:3(10,12,15)-OH(9)/i-13:0); PA(18:3(10,12,15)-OH(9)/i-14:0); PA(18:3(10,12,15)-OH(9)/i-15:0); PA(18:3(10,12,15)-OH(9)/i-16:0); PA(18:3(10,12,15)-OH(9)/i-17:0); PA(18:3(10,12,15)-OH(9)/i-18:0); PA(18:3(10,12,15)-OH(9)/i-19:0); PA(18:3(10,12,15)-OH(9)/i-20:0); PA(18:3(10,12,15)-OH(9)/i-21:0); PA(18:3(10,12,15)-OH(9)/i-22:0); PA(18:3(10,12,15)-OH(9)/i-24:0); PA(18:3(10,12,15)-OH(9)/P-16:0); PA(18:3(6Z,9Z,12Z)/14:0); PA(18:3(6Z,9Z,12Z)/14:1(9Z)); PA(18:3(6Z,9Z,12Z)/15:0); PA(18:3(6Z,9Z,12Z)/16:0); PA(18:3(6Z,9Z,12Z)/16:1(9Z)); PA(18:3(6Z,9Z,12Z)/18:0); PA(18:3(6Z,9Z,12Z)/18:1(11Z)); PA(18:3(6Z,9Z,12Z)/18:1(12Z)-2OH(9,10)); PA(18:3(6Z,9Z,12Z)/18:1(12Z)-O(9S,10R)); PA(18:3(6Z,9Z,12Z)/18:1(9Z)); PA(18:3(6Z,9Z,12Z)/18:1(9Z)-O(12,13)); PA(18:3(6Z,9Z,12Z)/18:2(10E,12Z)+=O(9)); PA(18:3(6Z,9Z,12Z)/18:2(9Z,11E)+=O(13)); PA(18:3(6Z,9Z,12Z)/18:2(9Z,12Z)); PA(18:3(6Z,9Z,12Z)/18:3(10,12,15)-OH(9)); PA(18:3(6Z,9Z,12Z)/18:3(6Z,9Z,12Z)); PA(18:3(6Z,9Z,12Z)/18:3(9Z,12Z,15Z)); PA(18:3(6Z,9Z,12Z)/18:4(6Z,9Z,12Z,15Z)); PA(18:3(6Z,9Z,12Z)/20:0); PA(18:3(6Z,9Z,12Z)/20:1(11Z)); PA(18:3(6Z,9Z,12Z)/20:2(11Z,14Z)); PA(18:3(6Z,9Z,12Z)/20:3(5Z,11Z,14Z)-O(8,9)); PA(18:3(6Z,9Z,12Z)/20:3(5Z,8Z,11Z)); PA(18:3(6Z,9Z,12Z)/20:3(5Z,8Z,11Z)-O(14R,15S)); PA(18:3(6Z,9Z,12Z)/20:3(5Z,8Z,14Z)-O(11S,12R)); PA(18:3(6Z,9Z,12Z)/20:3(6,8,11)-OH(5)); PA(18:3(6Z,9Z,12Z)/20:3(8Z,11Z,14Z)); PA(18:3(6Z,9Z,12Z)/20:3(8Z,11Z,14Z)-2OH(5,6)); PA(18:3(6Z,9Z,12Z)/20:3(8Z,11Z,14Z)-O(5,6)); PA(18:3(6Z,9Z,12Z)/20:4(5E,8Z,12Z,14Z)-OH(11R)); PA(18:3(6Z,9Z,12Z)/20:4(5Z,7E,11Z,14Z)-OH(9)); PA(18:3(6Z,9Z,12Z)/20:4(5Z,8Z,10E,14Z)-OH(12S)); PA(18:3(6Z,9Z,12Z)/20:4(5Z,8Z,11Z,13E)+=O(15)); PA(18:3(6Z,9Z,12Z)/20:4(5Z,8Z,11Z,13E)-OH(15S)); PA(18:3(6Z,9Z,12Z)/20:4(5Z,8Z,11Z,14Z)); PA(18:3(6Z,9Z,12Z)/20:4(5Z,8Z,11Z,14Z)-OH(16R)); PA(18:3(6Z,9Z,12Z)/20:4(5Z,8Z,11Z,14Z)-OH(17)); PA(18:3(6Z,9Z,12Z)/20:4(5Z,8Z,11Z,14Z)-OH(18R)); PA(18:3(6Z,9Z,12Z)/20:4(5Z,8Z,11Z,14Z)-OH(19S)); PA(18:3(6Z,9Z,12Z)/20:4(5Z,8Z,11Z,14Z)-OH(20)); PA(18:3(6Z,9Z,12Z)/20:4(6E,8Z,11Z,13E)-2OH(5S,15S)); PA(18:3(6Z,9Z,12Z)/20:4(6E,8Z,11Z,14Z)+=O(5)); PA(18:3(6Z,9Z,12Z)/20:4(6E,8Z,11Z,14Z)-OH(5S)); PA(18:3(6Z,9Z,12Z)/20:4(6Z,8E,10E,14Z)-2OH(5S,12R)); PA(18:3(6Z,9Z,12Z)/20:4(7E,9E,11Z,13E)-3OH(5S,6R,15S)); PA(18:3(6Z,9Z,12Z)/20:4(8Z,11Z,14Z,17Z)); PA(18:3(6Z,9Z,12Z)/20:4(8Z,11Z,14Z,17Z)-2OH(5S,6R)); PA(18:3(6Z,9Z,12Z)/20:5(5Z,8Z,10E,14Z,17Z)-OH(12)); PA(18:3(6Z,9Z,12Z)/20:5(5Z,8Z,11Z,14Z,16E)-OH(18)); PA(18:3(6Z,9Z,12Z)/20:5(5Z,8Z,11Z,14Z,16E)-OH(18R)); PA(18:3(6Z,9Z,12Z)/20:5(5Z,8Z,11Z,14Z,17Z)); PA(18:3(6Z,9Z,12Z)/20:5(6E,8Z,11Z,14Z,17Z)-OH(5)); PA(18:3(6Z,9Z,12Z)/20:5(7Z,9Z,11E,13E,17Z)-3OH(5,6,15)); PA(18:3(6Z,9Z,12Z)/22:0); PA(18:3(6Z,9Z,12Z)/22:1(13Z)); PA(18:3(6Z,9Z,12Z)/22:2(13Z,16Z)); PA(18:3(6Z,9Z,12Z)/22:4(7Z,10Z,13Z,16Z)); PA(18:3(6Z,9Z,12Z)/22:5(4Z,7Z,10Z,13Z,16Z)); PA(18:3(6Z,9Z,12Z)/22:5(4Z,7Z,10Z,13Z,19Z)-O(16,17)); PA(18:3(6Z,9Z,12Z)/22:5(7Z,10Z,13Z,16Z,19Z)); PA(18:3(6Z,9Z,12Z)/22:6(4Z,7Z,10Z,12E,16Z,19Z)-OH(14)); PA(18:3(6Z,9Z,12Z)/22:6(4Z,7Z,10Z,13E,15E,19Z)-OH(17)); PA(18:3(6Z,9Z,12Z)/22:6(4Z,7Z,10Z,13Z,16Z,19Z)); PA(18:3(6Z,9Z,12Z)/22:6(4Z,7Z,11E,13Z,15E,19Z)-2OH(10S,17)); PA(18:3(6Z,9Z,12Z)/22:6(4Z,8Z,10Z,13Z,16Z,19Z)-OH(7)); PA(18:3(6Z,9Z,12Z)/22:6(5Z,7Z,10Z,13Z,16Z,19Z)-OH(4)); PA(18:3(6Z,9Z,12Z)/22:6(5Z,8E,10Z,13Z,15E,19Z)-2OH(7S, 17S)); PA(18:3(6Z,9Z,12Z)/24:0); PA(18:3(6Z,9Z,12Z)/24:1(15Z)); PA(18:3(6Z,9Z,12Z)/5-iso PGF2VI); PA(18:3(6Z,9Z,12Z)/6 keto-PGF1alpha); PA(18:3(6Z,9Z,12Z)/LTE4); PA(18:3(6Z,9Z,12Z)/PGD1); PA(18:3(6Z,9Z,12Z)/PGD2); PA(18:3(6Z,9Z,12Z)/PGE1); PA(18:3(6Z,9Z,12Z)/PGE2); PA(18:3(6Z,9Z,12Z)/PGF1alpha); PA(18:3(6Z,9Z,12Z)/PGF2alpha); PA(18:3(6Z,9Z,12Z)/PGJ2); PA(18:3(6Z,9Z,12Z)/TXB2); PA(18:3(9,11,15)-OH(13)/10:0); PA(18:3(9,11,15)-OH(13)/12:0); PA(18:3(9,11,15)-OH(13)/13:0); PA(18:3(9,11,15)-OH(13)/14:0); PA(18:3(9,11,15)-OH(13)/14:1(9Z)); PA(18:3(9,11,15)-OH(13)/15:0); PA(18:3(9,11,15)-OH(13)/16:0); PA(18:3(9,11,15)-OH(13)/16:1(9Z)); PA(18:3(9,11,15)-OH(13)/17:0); PA(18:3(9,11,15)-OH(13)/18:0); PA(18:3(9,11,15)-OH(13)/18:1(11Z)); PA(18:3(9,11,15)-OH(13)/18:1(9Z)); PA(18:3(9,11,15)-OH(13)/18:2(9Z,11Z)); PA(18:3(9,11,15)-OH(13)/18:2(9Z,12Z)); PA(18:3(9,11,15)-OH(13)/18:3(6Z,9Z,12Z)); PA(18:3(9,11,15)-OH(13)/18:3(9Z,12Z,15Z)); PA(18:3(9,11,15)-OH(13)/18:4(6Z,9Z,12Z,15Z)); PA(18:3(9,11,15)-OH(13)/19:0); PA(18:3(9,11,15)-OH(13)/19:2(10Z,13Z)); PA(18:3(9,11,15)-OH(13)/20:0); PA(18:3(9,11,15)-OH(13)/20:1(11Z)); PA(18:3(9,11,15)-OH(13)/20:2(11Z,14Z)); PA(18:3(9,11,15)-OH(13)/20:3(5Z,8Z,11Z)); PA(18:3(9,11,15)-OH(13)/20:3(8Z,11Z,14Z)); PA(18:3(9,11,15)-OH(13)/20:4(5Z,8Z,11Z,14Z)); PA(18:3(9,11,15)-OH(13)/20:4(8Z,11Z,14Z,17Z)); PA(18:3(9,11,15)-OH(13)/20:5(5Z,8Z,11Z,14Z,17Z)); PA(18:3(9,11,15)-OH(13)/21:0); PA(18:3(9,11,15)-OH(13)/22:0); PA(18:3(9,11,15)-OH(13)/22:1(13Z)); PA(18:3(9,11,15)-OH(13)/22:2(13Z,16Z)); PA(18:3(9,11,15)-OH(13)/22:4(7Z,10Z,13Z,16Z)); PA(18:3(9,11,15)-OH(13)/22:5(4Z,7Z,10Z,13Z,16Z)); PA(18:3(9,11,15)-OH(13)/22:5(7Z,10Z,13Z,16Z,19Z)); PA(18:3(9,11,15)-OH(13)/22:6(4Z,7Z,10Z,13Z,16Z,19Z)); PA(18:3(9,11,15)-OH(13)/24:0); PA(18:3(9,11,15)-OH(13)/24:1(15Z)); PA(18:3(9,11,15)-OH(13)/2:0); PA(18:3(9,11,15)-OH(13)/8:0); PA(18:3(9,11,15)-OH(13)/a-13:0); PA(18:3(9,11,15)-OH(13)/a-15:0); PA(18:3(9,11,15)-OH(13)/a-17:0); PA(18:3(9,11,15)-OH(13)/a-21:0); PA(18:3(9,11,15)-OH(13)/a-25:0); PA(18:3(9,11,15)-OH(13)/i-12:0); PA(18:3(9,11,15)-OH(13)/i-13:0); PA(18:3(9,11,15)-OH(13)/i-14:0); PA(18:3(9,11,15)-OH(13)/i-15:0); PA(18:3(9,11,15)-OH(13)/i-16:0); PA(18:3(9,11,15)-OH(13)/i-17:0); PA(18:3(9,11,15)-OH(13)/i-18:0); PA(18:3(9,11,15)-OH(13)/i-19:0); PA(18:3(9,11,15)-OH(13)/i-20:0); PA(18:3(9,11,15)-OH(13)/i-21:0); PA(18:3(9,11,15)-OH(13)/i-22:0); PA(18:3(9,11,15)-OH(13)/i-24:0); PA(18:3(9,11,15)-OH(13)/P-16:0); PA(18:3(9Z,12Z,15Z)/14:0); PA(18:3(9Z,12Z,15Z)/14:1(9Z)); PA(18:3(9Z,12Z,15Z)/15:0); PA(18:3(9Z,12Z,15Z)/16:0); PA(18:3(9Z,12Z,15Z)/16:1(9Z)); PA(18:3(9Z,12Z,15Z)/18:0); PA(18:3(9Z,12Z,15Z)/18:1(11Z)); PA(18:3(9Z,12Z,15Z)/18:1(12Z)-2OH(9,10)); PA(18:3(9Z,12Z,15Z)/18:1(12Z)-O(9S,10R)); PA(18:3(9Z,12Z,15Z)/18:1(9Z)); PA(18:3(9Z,12Z,15Z)/18:1(9Z)-O(12,13)); PA(18:3(9Z,12Z,15Z)/18:2(10E,12Z)+=O(9)); PA(18:3(9Z,12Z,15Z)/18:2(9Z,11E)+=O(13)); PA(18:3(9Z,12Z,15Z)/18:2(9Z,12Z)); PA(18:3(9Z,12Z,15Z)/18:3(10,12,15)-OH(9)); PA(18:3(9Z,12Z,15Z)/18:3(6Z,9Z,12Z)); PA(18:3(9Z,12Z,15Z)/18:3(9,11,15)-OH(13)); PA(18:3(9Z,12Z,15Z)/18:3(9Z,12Z,15Z)); PA(18:3(9Z,12Z,15Z)/18:4(6Z,9Z,12Z,15Z)); PA(18:3(9Z,12Z,15Z)/20:0); PA(18:3(9Z,12Z,15Z)/20:1(11Z)); PA(18:3(9Z,12Z,15Z)/20:2(11Z,14Z)); PA(18:3(9Z,12Z,15Z)/20:3(5Z,11Z,14Z)-O(8,9)); PA(18:3(9Z,12Z,15Z)/20:3(5Z,8Z,11Z)); PA(18:3(9Z,12Z,15Z)/20:3(5Z,8Z,11Z)-O(14R,15S)); PA(18:3(9Z,12Z,15Z)/20:3(5Z,8Z,14Z)-O(11S,12R)); PA(18:3(9Z,12Z,15Z)/20:3(6,8,11)-OH(5)); PA(18:3(9Z,12Z,15Z)/20:3(8Z,11Z,14Z)); PA(18:3(9Z,12Z,15Z)/20:3(8Z,11Z,14Z)-2OH(5,6)); PA(18:3(9Z,12Z,15Z)/20:3(8Z,11Z,14Z)-O(5,6)); PA(18:3(9Z,12Z,15Z)/20:4(5E,8Z,12Z,14Z)-OH(11R)); PA(18:3(9Z,12Z,15Z)/20:4(5Z,7E,11Z,14Z)-OH(9)); PA(18:3(9Z,12Z,15Z)/20:4(5Z,8Z,10E,14Z)-OH(12S)); PA(18:3(9Z,12Z,15Z)/20:4(5Z,8Z,11Z,13E)+=O(15)); PA(18:3(9Z,12Z,15Z)/20:4(5Z,8Z,11Z,13E)-OH(15S)); PA(18:3(9Z,12Z,15Z)/20:4(5Z,8Z,11Z,14Z)); PA(18:3(9Z,12Z,15Z)/20:4(5Z,8Z,11Z,14Z)-OH(16R)); PA(18:3(9Z,12Z,15Z)/20:4(5Z,8Z,11Z,14Z)-OH(17)); PA(18:3(9Z,12Z,15Z)/20:4(5Z,8Z,11Z,14Z)-OH(18R)); PA(18:3(9Z,12Z,15Z)/20:4(5Z,8Z,11Z,14Z)-OH(19S)); PA(18:3(9Z,12Z,15Z)/20:4(5Z,8Z,11Z,14Z)-OH(20)); PA(18:3(9Z,12Z,15Z)/20:4(6E,8Z,11Z,13E)-2OH(5S,15S)); PA(18:3(9Z,12Z,15Z)/20:4(6E,8Z,11Z,14Z)+=O(5)); PA(18:3(9Z,12Z,15Z)/20:4(6E,8Z,11Z,14Z)-OH(5S)); PA(18:3(9Z,12Z,15Z)/20:4(6Z,8E,10E,14Z)-2OH(5S,12R)); PA(18:3(9Z,12Z,15Z)/20:4(7E,9E,11Z,13E)-3OH(5S,6R,15S)); PA(18:3(9Z,12Z,15Z)/20:4(8Z,11Z,14Z,17Z)); PA(18:3(9Z,12Z,15Z)/20:4(8Z,11Z,14Z,17Z)-2OH(5S,6R)); PA(18:3(9Z,12Z,15Z)/20:5(5Z,8Z,10E,14Z,17Z)-OH(12)); PA(18:3(9Z,12Z,15Z)/20:5(5Z,8Z,11Z,14Z,16E)-OH(18)); PA(18:3(9Z,12Z,15Z)/20:5(5Z,8Z,11Z,14Z,16E)-OH(18R)); PA(18:3(9Z,12Z,15Z)/20:5(5Z,8Z,11Z,14Z,17Z)); PA(18:3(9Z,12Z,15Z)/20:5(6E,8Z,11Z,14Z,17Z)-OH(5)); PA(18:3(9Z,12Z,15Z)/20:5(7Z,9Z,11E,13E,17Z)-3OH(5,6,15)); PA(18:3(9Z,12Z,15Z)/22:0); PA(18:3(9Z,12Z,15Z)/22:1(13Z)); PA(18:3(9Z,12Z,15Z)/22:2(13Z,16Z)); PA(18:3(9Z,12Z,15Z)/22:4(7Z,10Z,13Z,16Z)); PA(18:3(9Z,12Z,15Z)/22:5(4Z,7Z,10Z,13Z,16Z)); PA(18:3(9Z,12Z,15Z)/22:5(4Z,7Z,10Z,13Z,19Z)-O(16,17)); PA(18:3(9Z,12Z,15Z)/22:5(7Z,10Z,13Z,16Z,19Z)); PA(18:3(9Z,12Z,15Z)/22:6(4Z,7Z,10Z,12E,16Z,19Z)-OH(14)); PA(18:3(9Z,12Z,15Z)/22:6(4Z,7Z,10Z,13E,15E,19Z)-OH(17)); PA(18:3(9Z,12Z,15Z)/22:6(4Z,7Z,10Z,13Z,16Z,19Z)); PA(18:3(9Z,12Z,15Z)/22:6(4Z,7Z,11E,13Z,15E,19Z)-2OH(10S,17)); PA(18:3(9Z,12Z,15Z)/22:6(4Z,8Z,10Z,13Z,16Z,19Z)-OH(7)); PA(18:3(9Z,12Z,15Z)/22:6(5Z,7Z,10Z,13Z,16Z,19Z)-OH(4)); PA(18:3(9Z,12Z,15Z)/22:6(5Z,8E,10Z,13Z,15E,19Z)-2OH(7S, 17S)); PA(18:3(9Z,12Z,15Z)/24:0); PA(18:3(9Z,12Z,15Z)/24:1(15Z)); PA(18:3(9Z,12Z,15Z)/5-iso PGF2VI); PA(18:3(9Z,12Z,15Z)/6 keto-PGF1alpha); PA(18:3(9Z,12Z,15Z)/LTE4); PA(18:3(9Z,12Z,15Z)/PGD1); PA(18:3(9Z,12Z,15Z)/PGD2); PA(18:3(9Z,12Z,15Z)/PGE1); PA(18:3(9Z,12Z,15Z)/PGE2); PA(18:3(9Z,12Z,15Z)/PGF1alpha); PA(18:3(9Z,12Z,15Z)/PGF2alpha); PA(18:3(9Z,12Z,15Z)/PGJ2); PA(18:3(9Z,12Z,15Z)/TXB2); PA(18:4(6Z,9Z,12Z,15Z)/14:0); PA(18:4(6Z,9Z,12Z,15Z)/14:1(9Z)); PA(18:4(6Z,9Z,12Z,15Z)/15:0); PA(18:4(6Z,9Z,12Z,15Z)/16:0); PA(18:4(6Z,9Z,12Z,15Z)/16:1(9Z)); PA(18:4(6Z,9Z,12Z,15Z)/18:0); PA(18:4(6Z,9Z,12Z,15Z)/18:1(11Z)); PA(18:4(6Z,9Z,12Z,15Z)/18:1(12Z)-2OH(9,10)); PA(18:4(6Z,9Z,12Z,15Z)/18:1(12Z)-O(9S,10R)); PA(18:4(6Z,9Z,12Z,15Z)/18:1(9Z)); PA(18:4(6Z,9Z,12Z,15Z)/18:1(9Z)-O(12,13)); PA(18:4(6Z,9Z,12Z,15Z)/18:2(10E,12Z)+=O(9)); PA(18:4(6Z,9Z,12Z,15Z)/18:2(9Z,11E)+=O(13)); PA(18:4(6Z,9Z,12Z,15Z)/18:2(9Z,12Z)); PA(18:4(6Z,9Z,12Z,15Z)/18:3(10,12,15)-OH(9)); PA(18:4(6Z,9Z,12Z,15Z)/18:3(6Z,9Z,12Z)); PA(18:4(6Z,9Z,12Z,15Z)/18:3(9,11,15)-OH(13)); PA(18:4(6Z,9Z,12Z,15Z)/18:3(9Z,12Z,15Z)); PA(18:4(6Z,9Z,12Z,15Z)/18:4(6Z,9Z,12Z,15Z)); PA(18:4(6Z,9Z,12Z,15Z)/20:0); PA(18:4(6Z,9Z,12Z,15Z)/20:1(11Z)); PA(18:4(6Z,9Z,12Z,15Z)/20:2(11Z,14Z)); PA(18:4(6Z,9Z,12Z,15Z)/20:3(5Z,11Z,14Z)-O(8,9)); PA(18:4(6Z,9Z,12Z,15Z)/20:3(5Z,8Z,11Z)); PA(18:4(6Z,9Z,12Z,15Z)/20:3(5Z,8Z,11Z)-O(14R,15S))